1,2-propanediol biosynthesis from lactate (engineered) in an organism or community that the file does not name
Subsystem of filtered-Reactions.tbl (DriesClose/Validation-PaRMMoSaHN), a genome-scale metabolic model of an organism or community that the file does not name. It holds 3 reactions and 6 genes.

1. Propane-1,2-diol:NADP+ oxidoreductase, EC 1.1.1.55
   NADP + 1,2-Propanediol <-> H+ + NADPH + L-Lactaldehyde  (cytosol)
   Genes: MAHDIM_10250

2. Propane-1,2-diol:NAD+ 1-oxidoreductase, EC 1.1.1.21, 1.1.1.139
   NADP + (2S)-propane-1,2-diol <-> H+ + NADPH + L-Lactaldehyde  (cytosol)
   Genes: MAHDIM_01965 or MAHDIM_02315 or MAHDIM_07010 or MAHDIM_10250 or MAHDIM_10890

3. propanal:NAD+ oxidoreductase (CoA-acylating), EC 1.2.1.87
   NAD + CoA + Propanal <-> H+ + NADH + Propionyl-CoA  (cytosol)
   Genes: MAHDIM_12250

Genes: MAHDIM_10250, MAHDIM_12250, MAHDIM_01965, MAHDIM_02315, MAHDIM_07010, MAHDIM_10890